Pathway: Novobiocin biosynthesis - Mycobacterium tuberculosis 7199-99
KEGG pathway mtub00401
Organism: Mycobacterium tuberculosis 7199-99 (Prokaryotes > Bacteria > Actinomycetota > Mycobacterium)
Projected from a reference pathway through KEGG orthologs, so not all of it need apply to this organism.
Only part of this genome's gene assignments is listed here.
Class: Metabolism > Biosynthesis of other secondary metabolites

[Reactions]
* L-Tyrosine <=> 3-(4-Hydroxyphenyl)pyruvate. L-Tyrosine + 2-Oxoglutarate <=> 3-(4-Hydroxyphenyl)pyruvate + L-Glutamate (R00734, EC 2.6.1.9). Catalysed by histidinol-phosphate aminotransferase: MT7199_1620, MT7199_2262, hisC2 (MT7199_3841).
* Prephenate => 3-(4-Hydroxyphenyl)pyruvate. Prephenate + NAD+ <=> 3-(4-Hydroxyphenyl)pyruvate + CO2 + NADH + H+ (R01728, EC 1.3.1.12). Catalysed by prephenate dehydrogenase: MT7199_3821.
